One subsystem of filtered-Reactions.tbl (DriesClose/Validation-PaRMMoSaHN), a genome-scale metabolic model of an organism or community that the file does not name: 6 reactions and 8 genes.

reaction | equation | compartment | EC | gene rule | PMID
BAIAEUBSP-RXN | NAD + Choloyl-CoA <=> 2 H+ + NADH + 3-dehydrocholoyl-CoA | cytosol | 1.1.1.395 | BPNJPA_11620 | -
3-dehydro-bile acid Δ4,6-reductase | H+ + NADH + 12alpha-Hydroxy-3-oxochola-4,6-dienoate => NAD + 12-alpha-hydroxy-3 oxochol-4-enoate | cytosol | 1.3.1.116 | BPNJPA_00490 or BPNJPA_03560 or BPNJPA_06575 or BPNJPA_07510 or BPNJPA_07515 or BPNJPA_08855 | -
rxn43871_c0 | H+ + NADH + 12-alpha-hydroxy-3 oxochol-4-enoate => NAD + (5beta,12alpha)-12-hydroxy-3-oxocholan-24-oate | cytosol | 1.3.1.114 | BPNJPA_08170 | -
3-hydroxy bile acid-CoA-ester 3-dehydrogenase | NAD + Chenodeoxycholoyl-CoA <=> 2 H+ + NADH + 3-dehydrochenodeoxycholoyl-CoA | cytosol | 1.1.1.395 | BPNJPA_11620 | -
3-dehydro-bile acid Δ4,6-reductase | H+ + NADH + 3-oxochol-4,6-dienoate-c0 => NAD + 3-oxochol-4-en-24-oate-c0 | cytosol | 1.3.1.116 | BPNJPA_00490 or BPNJPA_03560 or BPNJPA_06575 or BPNJPA_07510 or BPNJPA_07515 or BPNJPA_08855 | -
3-dehydro-bile acid Δ4,6-reductase | H+ + NADH + 3-oxochol-4-en-24-oate-c0 => NAD + 3-Oxo-5beta-cholanate | cytosol | 1.3.1.114 | BPNJPA_08170 | -

Subsystem: bile acid 7beta-dehydroxylation